Nitrotoluene degradation - Variovorax sp. PAMC28562
KEGG pathway vax00633
Organism: Variovorax sp. PAMC28562 (Prokaryotes > Bacteria > Betaproteobacteria > Variovorax)
The steps and any description are KEGG's general ones. This genome's genes are matched to them by orthology.
Class: Metabolism > Xenobiotics biodegradation and metabolism

Reactions:
* Trinitrotoluene => 4-Hydroxylamino-2,6-dinitrotoluene. Trinitrotoluene + 2 NADPH + 2 H+ <=> 4-Hydroxylamino-2,6-dinitrotoluene + 2 NADP+ + H2O (R08014, EC 1.-.-.-). Catalysed by N-ethylmaleimide reductase: H7F36_05770.
* Trinitrotoluene => 4-Hydroxylamino-2,6-dinitrotoluene. Trinitrotoluene + 2 NADH + 2 H+ <=> 4-Hydroxylamino-2,6-dinitrotoluene + 2 NAD+ + H2O (R08017, EC 1.-.-.-). Catalysed by N-ethylmaleimide reductase: H7F36_05770.
* Trinitrotoluene => 2-Hydroxylamino-4,6-dinitrotoluene. Trinitrotoluene + 2 NADH + 2 H+ <=> 2-Hydroxylamino-4,6-dinitrotoluene + 2 NAD+ + H2O (R08042, EC 1.-.-.-). Catalysed by N-ethylmaleimide reductase: H7F36_05770.
